One subsystem of SRR9206217.asm1 (Gibbons-Lab/2021_microbiome_course_data), a genome-scale metabolic model of an organism or community that the file does not name: 5 reactions and 3 genes.
The model file names no subsystems; reactions are grouped by the subsystem or pathway that their identifiers have in BiGG, VMH, KEGG or MetaCyc, so a group may be only a fragment of its pathway.

- (S)-3-Methyl-2-oxopentanoate + L-Glutamate ⇌ 2-Oxoglutarate + L-Isoleucine in the cytosol. Branched-chain-amino-acid transaminase, encoded by k141_79_10.
- 2-Oxoglutarate + D-Alanine ⇌ D-Glutamate + Pyruvate in the cytosol. D-alanine transaminase (EC 2.6.1.21), encoded by k141_41_20.
- ADP + Propanoyl phosphate ⇌ ATP + Isovalerate in the cytosol. IPPT, no gene assigned.
- (S)-3-Methyl-2-oxopentanoate + Coenzyme A + 4 H+ + Nicotinamide adenine dinucleotide → CO2 + 2-methylbutanoyl-CoA + Nicotinamide adenine dinucleotide - reduced in the cytosol. OIVD2E, no gene assigned.
- 3-Methyl-2-oxobutanoate + Coenzyme A + Oxidized ferredoxin → CO2 + Reduced ferredoxin + H+ + Isobutyryl-CoA in the cytosol. VOR2bE, encoded by k141_36_21.

Genes: k141_41_20, k141_79_10, k141_36_21

Subsystem: Stickland Reaction